A KEGG organism pathway
Organism: Pseudoblastomonas marina (Prokaryotes > Bacteria > Alphaproteobacteria > Pseudoblastomonas) (part 1 of 2)
The steps and any description are KEGG's general ones. This genome's genes are matched to them by orthology.

Reaction sequence 1
Step 1: D-Fructose 6-phosphate + D-Glyceraldehyde 3-phosphate <=> D-Erythrose 4-phosphate + D-Xylulose 5-phosphate (R01067, EC 2.2.1.1). Catalysed by transketolase: tkt (T8S45_04635).
Step 2: D-Erythrose 4-phosphate + D-Fructose 6-phosphate <=> Sedoheptulose 7-phosphate + D-Glyceraldehyde 3-phosphate. Sedoheptulose 7-phosphate + D-Glyceraldehyde 3-phosphate <=> D-Erythrose 4-phosphate + D-Fructose 6-phosphate (R08575, EC 2.2.1.2). Catalysed by transaldolase: fsa (T8S45_06445).
Step 3: Sedoheptulose 7-phosphate + D-Glyceraldehyde 3-phosphate <=> D-Ribose 5-phosphate + D-Xylulose 5-phosphate (R01641, EC 2.2.1.1). Catalysed by transketolase: tkt.
Step 4: D-Xylulose 5-phosphate <=> D-Ribulose 5-phosphate. D-Ribulose 5-phosphate <=> D-Xylulose 5-phosphate (R01529, EC 5.1.3.1). Catalysed by ribulose-phosphate 3-epimerase: rpe (T8S45_12965).
Step 5: D-Ribulose 5-phosphate <=> D-Ribose 5-phosphate. D-Ribose 5-phosphate <=> D-Ribulose 5-phosphate (R01056, EC 5.3.1.6). Catalysed by ribose 5-phosphate isomerase B: rpiB (T8S45_05190).

Reaction sequence 2
Step 1: beta-D-Glucose 6-phosphate <=> D-Glucono-1,5-lactone 6-phosphate. beta-D-Glucose 6-phosphate + NADP+ <=> D-Glucono-1,5-lactone 6-phosphate + NADPH + H+ (R02736, EC 1.1.1.363, 1.1.1.49). Catalysed by glucose-6-phosphate 1-dehydrogenase: zwf (T8S45_09215).
Step 2: D-Glucono-1,5-lactone 6-phosphate <=> 6-Phospho-D-gluconate. D-Glucono-1,5-lactone 6-phosphate + H2O <=> 6-Phospho-D-gluconate (R02035, EC 3.1.1.31). Catalysed by 6-phosphogluconolactonase: T8S45_09220.
Step 3: 6-Phospho-D-gluconate <=> 2-Dehydro-3-deoxy-6-phospho-D-gluconate. 6-Phospho-D-gluconate <=> 2-Dehydro-3-deoxy-6-phospho-D-gluconate + H2O (R02036, EC 4.2.1.12). Catalysed by phosphogluconate dehydratase: edd (T8S45_09225).
Step 4: 2-Dehydro-3-deoxy-6-phospho-D-gluconate <=> D-Glyceraldehyde 3-phosphate + Pyruvate (R05605, EC 4.1.2.14). Catalysed by 2-dehydro-3-deoxyphosphogluconate aldolase / (4S)-4-hydroxy-2-oxoglutarate aldolase: eda (T8S45_09235).

Reaction sequence 3
Step 1: (S)-Malate <=> Pyruvate + CO2. (S)-Malate + NADP+ <=> Pyruvate + CO2 + NADPH + H+ (R00216, EC 1.1.1.40). Catalysed by malate dehydrogenase (oxaloacetate-decarboxylating)(NADP+): T8S45_10025.
Step 2: Pyruvate <=> Phosphoenolpyruvate. ATP + Pyruvate + Orthophosphate <=> AMP + Phosphoenolpyruvate + Diphosphate (R00206, EC 2.7.9.1). Catalysed by pyruvate, orthophosphate dikinase: ppdK (T8S45_03695).

Reaction sequence 4 (genes listed for only part of it)
Step 1: CO2 + D-Ribulose 1,5-bisphosphate <=> 3-Phospho-D-glycerate. Reaction R00024. No gene is listed for this step.
Step 2: 3-Phospho-D-glycerate <=> 3-Phospho-D-glyceroyl phosphate. ATP + 3-Phospho-D-glycerate <=> ADP + 3-Phospho-D-glyceroyl phosphate (R01512, EC 2.7.2.3). Catalysed by phosphoglycerate kinase: T8S45_04625.
Step 3: 3-Phospho-D-glyceroyl phosphate <=> D-Glyceraldehyde 3-phosphate. D-Glyceraldehyde 3-phosphate + Orthophosphate + NAD+ <=> 3-Phospho-D-glyceroyl phosphate + NADH + H+ (R01061, EC 1.2.1.12). Catalysed by glyceraldehyde 3-phosphate dehydrogenase (phosphorylating): gap (T8S45_04630).
Step 4: D-Glyceraldehyde 3-phosphate <=> Glycerone phosphate (R01015, EC 5.3.1.1). Catalysed by triosephosphate isomerase (TIM): tpiA (T8S45_03890).
Step 5: D-Glyceraldehyde 3-phosphate + Glycerone phosphate <=> D-Fructose 1,6-bisphosphate. D-Fructose 1,6-bisphosphate <=> Glycerone phosphate + D-Glyceraldehyde 3-phosphate (R01068, EC 4.1.2.13). Catalysed by fructose-bisphosphate aldolase, class I: T8S45_04610.
Step 6: D-Fructose 1,6-bisphosphate <=> D-Fructose 6-phosphate. D-Fructose 1,6-bisphosphate + H2O <=> D-Fructose 6-phosphate + Orthophosphate (R00762, EC 3.1.3.11). Catalysed by fructose-1,6-bisphosphatase II / sedoheptulose-1,7-bisphosphatase: glpX (T8S45_11035).
Step 7: D-Fructose 6-phosphate + D-Glyceraldehyde 3-phosphate <=> D-Erythrose 4-phosphate + D-Xylulose 5-phosphate. Reaction R01067 (tkt), as in step 1 of reaction sequence 1.
Step 8: D-Erythrose 4-phosphate + Glycerone phosphate <=> Sedoheptulose 1,7-bisphosphate. Sedoheptulose 1,7-bisphosphate <=> Glycerone phosphate + D-Erythrose 4-phosphate (R01829, EC 4.1.2.13). Catalysed by fructose-bisphosphate aldolase, class I: T8S45_04610.
Step 9: From the product of step 7: D-Erythrose 4-phosphate + D-Fructose 6-phosphate <=> Sedoheptulose 7-phosphate + D-Glyceraldehyde 3-phosphate. Reaction R08575 (fsa), as in step 2 of reaction sequence 1.
Step 10: From the product of step 8: Sedoheptulose 1,7-bisphosphate <=> Sedoheptulose 7-phosphate. Sedoheptulose 1,7-bisphosphate + H2O <=> Sedoheptulose 7-phosphate + Orthophosphate (R01845, EC 3.1.3.11, 3.1.3.37). Catalysed by fructose-1,6-bisphosphatase II / sedoheptulose-1,7-bisphosphatase: glpX.
Step 11: Sedoheptulose 7-phosphate + D-Glyceraldehyde 3-phosphate <=> D-Ribose 5-phosphate + D-Xylulose 5-phosphate. Reaction R01641 (tkt), as in step 3 of reaction sequence 1.
Step 12: D-Ribose 5-phosphate <=> D-Ribulose 5-phosphate. Reaction R01056 (rpiB), as in step 5 of reaction sequence 1.
Step 13: From the product of step 11: D-Xylulose 5-phosphate <=> D-Ribulose 5-phosphate. Reaction R01529 (rpe), as in step 4 of reaction sequence 1.
Step 14: D-Ribulose 5-phosphate <=> D-Ribulose 1,5-bisphosphate. Reaction R01523. No gene is listed for this step.

Reaction sequence 5 (genes listed for only part of it)
Step 1: beta-D-Glucose 6-phosphate <=> D-Glucono-1,5-lactone 6-phosphate. Reaction R02736 (zwf), as in step 1 of reaction sequence 2. Alternatively: beta-D-Glucose 6-phosphate + NAD+ <=> D-Glucono-1,5-lactone 6-phosphate + NADH + H+ (R10907, EC 1.1.1.363). Catalysed by glucose-6-phosphate 1-dehydrogenase: zwf.
Step 2: D-Glucono-1,5-lactone 6-phosphate <=> 6-Phospho-D-gluconate. Reaction R02035 (T8S45_09220), as in step 2 of reaction sequence 2.
Step 3: 6-Phospho-D-gluconate <=> D-Ribulose 5-phosphate. Reaction R01528 or R10221. No gene is listed for this step.
Step 4: D-Ribulose 5-phosphate <=> D-Xylulose 5-phosphate. Reaction R01529 (rpe), as in step 4 of reaction sequence 1.
Step 5: From the product of step 3: D-Ribulose 5-phosphate <=> D-Ribose 5-phosphate. Reaction R01056 (rpiB), as in step 5 of reaction sequence 1.
Step 6: D-Ribose 5-phosphate + D-Xylulose 5-phosphate <=> Sedoheptulose 7-phosphate + D-Glyceraldehyde 3-phosphate. Reaction R01641 (tkt), as in step 3 of reaction sequence 1.
Step 7: Sedoheptulose 7-phosphate + D-Glyceraldehyde 3-phosphate <=> D-Erythrose 4-phosphate + D-Fructose 6-phosphate. Reaction R08575 (fsa), as in step 2 of reaction sequence 1.
Step 8: D-Erythrose 4-phosphate + D-Xylulose 5-phosphate <=> D-Fructose 6-phosphate + D-Glyceraldehyde 3-phosphate. Reaction R01067 (tkt), as in step 1 of reaction sequence 1.
Step 9: D-Fructose 6-phosphate <=> alpha-D-Glucose 6-phosphate. alpha-D-Glucose 6-phosphate <=> D-Fructose 6-phosphate (R13199, EC 5.3.1.9). Catalysed by glucose-6-phosphate isomerase: pgi (T8S45_04970).
Step 10: alpha-D-Glucose 6-phosphate <=> beta-D-Glucose 6-phosphate (R02739, EC 5.3.1.9). Catalysed by glucose-6-phosphate isomerase: pgi.

Reaction sequence 6 (genes listed for only part of it)
Step 1: Acetyl-CoA <=> Pyruvate. 2 Reduced ferredoxin + Acetyl-CoA + CO2 + 2 H+ <=> 2 Oxidized ferredoxin + Pyruvate + CoA (R01196, EC 1.2.7.11). Catalysed by 2-oxoglutarate/2-oxoacid ferredoxin oxidoreductase subunit alpha: T8S45_05300; 2-oxoglutarate/2-oxoacid ferredoxin oxidoreductase subunit beta: T8S45_05290.
Step 2: Pyruvate <=> Phosphoenolpyruvate. Reaction R00206 (ppdK), as in step 2 of reaction sequence 3.
Step 3: Phosphoenolpyruvate <=> Oxaloacetate. Reaction R00345. No gene is listed for this step.
Step 4: Oxaloacetate <=> (S)-Malate. (S)-Malate + NAD+ <=> Oxaloacetate + NADH + H+ (R00342, EC 1.1.1.37). Catalysed by malate dehydrogenase: mdh (T8S45_02540).
Step 5: (S)-Malate <=> Fumarate. (S)-Malate <=> Fumarate + H2O (R01082, EC 4.2.1.2). Catalysed by fumarate hydratase, class I: T8S45_11905.
Step 6: Fumarate <=> Succinate. Quinone + Succinate <=> Hydroquinone + Fumarate (R02164, EC 1.3.5.1). Catalysed by succinate dehydrogenase flavoprotein subunit: sdhA (T8S45_03270); succinate dehydrogenase iron-sulfur subunit: T8S45_05365; succinate dehydrogenase cytochrome b subunit: sdhC (T8S45_03260); succinate dehydrogenase membrane anchor subunit: sdhD (T8S45_03265).
Step 7: Succinate <=> Succinyl-CoA. ATP + Succinate + CoA <=> ADP + Orthophosphate + Succinyl-CoA (R00405, EC 6.2.1.5). Catalysed by succinyl-CoA synthetase alpha subunit: sucD (T8S45_02530); succinyl-CoA synthetase beta subunit: sucC (T8S45_11240).
Step 8: Succinyl-CoA <=> 2-Oxoglutarate. 2 Reduced ferredoxin + Succinyl-CoA + CO2 + 2 H+ <=> 2 Oxidized ferredoxin + 2-Oxoglutarate + CoA (R01197, EC 1.2.7.11, 1.2.7.3). Catalysed by 2-oxoglutarate/2-oxoacid ferredoxin oxidoreductase subunit alpha: T8S45_05300; 2-oxoglutarate/2-oxoacid ferredoxin oxidoreductase subunit beta: T8S45_05290.
Step 9: 2-Oxoglutarate <=> Isocitrate. Isocitrate + NADP+ <=> 2-Oxoglutarate + CO2 + NADPH + H+ (R00267, EC 1.1.1.42). Catalysed by isocitrate dehydrogenase: T8S45_02760.
Step 10: Isocitrate <=> cis-Aconitate. Isocitrate <=> cis-Aconitate + H2O (R01900, EC 4.2.1.3). Catalysed by aconitate hydratase A / 2-methylisocitrate dehydratase: acnA (T8S45_13090).
Step 11: cis-Aconitate <=> Citrate. Citrate <=> cis-Aconitate + H2O (R01325, EC 4.2.1.3). Catalysed by aconitate hydratase A / 2-methylisocitrate dehydratase: acnA.
Step 12: Citrate <=> (3S)-Citryl-CoA. Reaction R01322. No gene is listed for this step.
Step 13: (3S)-Citryl-CoA <=> Oxaloacetate + Acetyl-CoA. Reaction R00354. No gene is listed for this step.

Further reactions
- Acetyl-CoA <=> Malonyl-CoA. ATP + Acetyl-CoA + HCO3- <=> ADP + Orthophosphate + Malonyl-CoA (R00742, EC 6.4.1.2). Catalysed by acetyl-CoA carboxylase, biotin carboxylase subunit: accC (T8S45_06225); acetyl-CoA carboxylase carboxyl transferase subunit alpha: T8S45_04860; acetyl-CoA carboxylase carboxyl transferase subunit beta: accD (T8S45_02850); acetyl-CoA carboxylase biotin carboxyl carrier protein: accB (T8S45_06220).
- 3-Hydroxypropionyl-CoA <=> Propenoyl-CoA. 3-Hydroxypropionyl-CoA <=> Propenoyl-CoA + H2O (R03045, EC 4.2.1.17). Catalysed by enoyl-CoA hydratase: T8S45_06805.
- Propanoyl-CoA <=> (S)-Methylmalonyl-CoA. ATP + Propanoyl-CoA + HCO3- <=> ADP + Orthophosphate + (S)-Methylmalonyl-CoA (R01859, EC 6.4.1.3). Catalysed by propionyl-CoA carboxylase alpha subunit: T8S45_04895; propionyl-CoA carboxylase beta subunit: T8S45_04930.
- (S)-Methylmalonyl-CoA <=> (R)-Methylmalonyl-CoA. (R)-Methylmalonyl-CoA <=> (S)-Methylmalonyl-CoA (R02765, EC 5.1.99.1). Catalysed by methylmalonyl-CoA/ethylmalonyl-CoA epimerase: mce (T8S45_04920).
- (R)-Methylmalonyl-CoA <=> Succinyl-CoA (R00833, EC 5.4.99.2). Catalysed by methylmalonyl-CoA mutase: scpA (T8S45_04910).
- 2-Methylfumaryl-CoA <=> 3-Methylfumaryl-CoA (R09283, EC 5.4.1.3). Catalysed by 2-methylfumaryl-CoA isomerase: T8S45_12500.
- 3-Methylfumaryl-CoA <=> (3S)-Citramalyl-CoA. 3-Methylfumaryl-CoA + H2O <=> (3S)-Citramalyl-CoA (R09282, EC 4.2.1.153). Catalysed by 3-methylfumaryl-CoA hydratase: T8S45_12490.
- Crotonoyl-CoA <=> (S)-3-Hydroxybutanoyl-CoA. (S)-3-Hydroxybutanoyl-CoA <=> Crotonoyl-CoA + H2O (R03026, EC 4.2.1.17). Catalysed by enoyl-CoA hydratase: T8S45_06805.
- Acetoacetyl-CoA <=> Acetyl-CoA. 2 Acetyl-CoA <=> CoA + Acetoacetyl-CoA (R00238, EC 2.3.1.16, 2.3.1.9). Catalysed by acetyl-CoA C-acetyltransferase: T8S45_04385, T8S45_12495; acetyl-CoA acyltransferase: T8S45_08295, T8S45_12645.
- Acetoacetyl-CoA <=> (R)-3-Hydroxybutanoyl-CoA. (R)-3-Hydroxybutanoyl-CoA + NADP+ <=> Acetoacetyl-CoA + NADPH + H+ (R01977, EC 1.1.1.36). Catalysed by acetoacetyl-CoA reductase: phbB (T8S45_12720).
- (2S)-Ethylmalonyl-CoA <=> (2R)-Ethylmalonyl-CoA (R09979, EC 5.1.99.1). Catalysed by methylmalonyl-CoA/ethylmalonyl-CoA epimerase: mce.
- Oxaloacetate + Acetyl-CoA <=> Citrate. Citrate + CoA <=> Acetyl-CoA + H2O + Oxaloacetate (R00351, EC 2.3.3.1). Catalysed by citrate synthase: T8S45_04240.
- Isocitrate <=> Oxalosuccinate. Isocitrate + NADP+ <=> Oxalosuccinate + NADPH + H+ (R01899, EC 1.1.1.42). Catalysed by isocitrate dehydrogenase: T8S45_02760.
- Oxalosuccinate <=> 2-Oxoglutarate. Oxalosuccinate <=> 2-Oxoglutarate + CO2 (R00268, EC 1.1.1.42). Catalysed by isocitrate dehydrogenase: T8S45_02760.
- 2-Oxoglutarate <=> L-Glutamate. L-Glutamate + NADP+ + H2O <=> 2-Oxoglutarate + Ammonia + NADPH + H+ (R00248, EC 1.4.1.4). Catalysed by glutamate dehydrogenase (NADP+): gdhA (T8S45_06190).
- 5-Oxopentanoate <=> Glutarate. 5-Oxopentanoate + NAD+ + H2O <=> Glutarate + NADH + H+ (R02401, EC 1.2.1.20). Catalysed by succinate-semialdehyde dehydrogenase / glutarate-semialdehyde dehydrogenase: T8S45_09040, T8S45_10040.
- L-Lysine <=> D-Lysine (R00460, EC 5.1.1.10). Catalysed by amino-acid racemase: T8S45_06615.
- Glycine <=> L-Serine. 5,10-Methylenetetrahydrofolate + Glycine + H2O <=> Tetrahydrofolate + L-Serine (R00945, EC 2.1.2.1). Catalysed by glycine hydroxymethyltransferase: glyA (T8S45_05195).
- Hydroxypyruvate <=> D-Glycerate. D-Glycerate + NAD+ <=> Hydroxypyruvate + NADH + H+ (R01388, EC 1.1.1.26). Catalysed by glyoxylate reductase: T8S45_04395.
- 2-Phospho-D-glycerate <=> Phosphoenolpyruvate. 2-Phospho-D-glycerate <=> Phosphoenolpyruvate + H2O (R00658, EC 4.2.1.11). Catalysed by enolase 1/2/3: eno (T8S45_03525).
- trans-Cinnamate <=> cis-3-(3-Carboxyethenyl)-3,5-cyclohexadiene-1,2-diol. trans-Cinnamate + Oxygen + NADH + H+ <=> cis-3-(3-Carboxyethenyl)-3,5-cyclohexadiene-1,2-diol + NAD+ (R06783, EC 1.14.12.19). Catalysed by 3-phenylpropionate/trans-cinnamate dioxygenase ferredoxin reductase component: T8S45_12860.
- 2-(1,2-Epoxy-1,2-dihydrophenyl)acetyl-CoA <=> 2-Oxepin-2(3H)-ylideneacetyl-CoA (R09837, EC 5.3.3.18). Catalysed by 2-(1,2-epoxy-1,2-dihydrophenyl)acetyl-CoA isomerase: T8S45_04915.
- 3-Oxo-5,6-dehydrosuberyl-CoA <=> 5-Carboxy-2-pentenoyl-CoA. 3-Oxo-5,6-dehydrosuberyl-CoA + CoA <=> 5-Carboxy-2-pentenoyl-CoA + Acetyl-CoA (R09839, EC 2.3.1.223). Catalysed by 2-(1,2-epoxy-1,2-dihydrophenyl)acetyl-CoA isomerase: T8S45_04915.
- 5-Carboxy-2-pentenoyl-CoA <=> (3S)-3-Hydroxyadipyl-CoA. 5-Carboxy-2-pentenoyl-CoA + H2O <=> (3S)-3-Hydroxyadipyl-CoA (R06942, EC 4.2.1.17). Catalysed by enoyl-CoA hydratase: T8S45_06805.
- (3S)-3-Hydroxyadipyl-CoA <=> 3-Oxoadipyl-CoA. (3S)-3-Hydroxyadipyl-CoA + NAD+ <=> 3-Oxoadipyl-CoA + NADH + H+ (R06941, EC 1.1.1.157). Catalysed by 3-hydroxybutyryl-CoA dehydrogenase: T8S45_13095.
- 3-Oxoadipyl-CoA <=> Succinyl-CoA. Succinyl-CoA + Acetyl-CoA <=> CoA + 3-Oxoadipyl-CoA (R00829, EC 2.3.1.16). Catalysed by acetyl-CoA acyltransferase: T8S45_08295, T8S45_12645.
- Acetate <=> Acetyl-CoA. ATP + Acetate + CoA <=> AMP + Diphosphate + Acetyl-CoA (R00235, EC 6.2.1.1). Catalysed by acetyl-CoA synthetase: acs (T8S45_00120).
- 10-Formyltetrahydrofolate <=> 5,10-Methenyltetrahydrofolate. 5,10-Methenyltetrahydrofolate + H2O <=> 10-Formyltetrahydrofolate + H+ (R01655, EC 3.5.4.9). Catalysed by methylenetetrahydrofolate dehydrogenase (NADP+) / methenyltetrahydrofolate cyclohydrolase: folD (T8S45_13640).
- 5,10-Methenyltetrahydrofolate <=> 5,10-Methylenetetrahydrofolate. 5,10-Methylenetetrahydrofolate + NADP+ <=> 5,10-Methenyltetrahydrofolate + NADPH (R01220, EC 1.5.1.5). Catalysed by methylenetetrahydrofolate dehydrogenase (NADP+) / methenyltetrahydrofolate cyclohydrolase: folD.
- 5,10-Methylenetetrahydrofolate <=> 5-Methyltetrahydrofolate. 5-Methyltetrahydrofolate + NAD+ <=> 5,10-Methylenetetrahydrofolate + NADH + H+ (R07168, EC 1.5.1.54). Catalysed by methylenetetrahydrofolate reductase (NADH): metF (T8S45_12530).
- (2R)-3-Sulfolactate <=> 3-Sulfopyruvate. (2R)-3-Sulfolactate + NAD+ <=> 3-Sulfopyruvate + NADH + H+ (R07136, EC 1.1.1.37). Catalysed by malate dehydrogenase: mdh.
- L-Aspartate <=> 4-Phospho-L-aspartate. ATP + L-Aspartate <=> ADP + 4-Phospho-L-aspartate (R00480, EC 2.7.2.4). Catalysed by aspartate kinase: T8S45_00930.
- 4-Phospho-L-aspartate <=> L-Aspartate 4-semialdehyde. L-Aspartate 4-semialdehyde + Orthophosphate + NADP+ <=> 4-Phospho-L-aspartate + NADPH + H+ (R02291, EC 1.2.1.11). Catalysed by aspartate-semialdehyde dehydrogenase: T8S45_03030.
- 3-Oxopropanoate <=> Acetyl-CoA. 3-Oxopropanoate + CoA + NAD+ <=> Acetyl-CoA + CO2 + NADH + H+ (R00705, EC 1.2.1.18, 1.2.1.27). Catalysed by malonate-semialdehyde dehydrogenase (acetylating) / methylmalonate-semialdehyde dehydrogenase: T8S45_06840.
- 3-Oxopropanoate <=> Acetyl-CoA. 3-Oxopropanoate + CoA + NADP+ <=> Acetyl-CoA + CO2 + NADPH + H+ (R00706, EC 1.2.1.18). Catalysed by malonate-semialdehyde dehydrogenase (acetylating) / methylmalonate-semialdehyde dehydrogenase: T8S45_06840.
- Oxaloacetate <=> Phosphoenolpyruvate. ATP + Oxaloacetate <=> ADP + Phosphoenolpyruvate + CO2 (R00341, EC 4.1.1.49). Catalysed by phosphoenolpyruvate carboxykinase (ATP): T8S45_02090.
- 3-(Methylthio)propanoyl-CoA <=> 3-(Methylthio)acryloyl-CoA. 3-(Methylthio)propanoyl-CoA + Acceptor <=> 3-(Methylthio)acryloyl-CoA + Reduced acceptor (R11130, EC 1.3.99.41). Catalysed by 3-(methylsulfanyl)propanoyl-CoA dehydrogenase: T8S45_03715, T8S45_11730.
- (Z)-But-2-ene-1,2,3-tricarboxylate <=> (2S,3R)-3-Hydroxybutane-1,2,3-tricarboxylate. (2S,3R)-3-Hydroxybutane-1,2,3-tricarboxylate <=> (Z)-But-2-ene-1,2,3-tricarboxylate + H2O (R04425, EC 4.2.1.99). Catalysed by aconitate hydratase A / 2-methylisocitrate dehydratase: acnA.
- Glycolate <=> Glyoxylate. Glycolate + NAD+ <=> Glyoxylate + NADH + H+ (R00717, EC 1.1.1.26). Catalysed by glyoxylate reductase: T8S45_04395.
- Fumarate + Acetoacetate <=> 4-Fumarylacetoacetate. Acetoacetate + Fumarate <=> 4-Fumarylacetoacetate + H2O (R01364, EC 3.7.1.2). Catalysed by fumarylacetoacetase: fahA (T8S45_02300).
- (S)-Malate <=> Glyoxylate. (S)-Malate + CoA <=> Acetyl-CoA + H2O + Glyoxylate (R00472, EC 2.3.3.9). Catalysed by malate synthase: T8S45_06730.
- Pyruvate <=> Phosphoenolpyruvate. ATP + Pyruvate <=> ADP + Phosphoenolpyruvate (R00200, EC 2.7.1.40). Catalysed by pyruvate kinase: pyk (T8S45_13025).
- Pyruvate <=> Acetyl-CoA. Pyruvate + CoA + NAD+ <=> Acetyl-CoA + CO2 + NADH + H+ (R00209, EC 1.2.1.104). Catalysed by pyruvate dehydrogenase E1 component subunit alpha: pdhA (T8S45_03950); pyruvate dehydrogenase E1 component subunit beta: T8S45_03955; dihydrolipoyl dehydrogenase: lpdA (T8S45_02510), lpdA (T8S45_04120); pyruvate dehydrogenase E2 component (dihydrolipoyllysine-residue acetyltransferase): T8S45_04135.
- Succinate semialdehyde <=> Succinate. Succinate semialdehyde + NAD+ + H2O <=> Succinate + NADH + H+ (R00713, EC 1.2.1.16). Catalysed by succinate-semialdehyde dehydrogenase / glutarate-semialdehyde dehydrogenase: T8S45_09040, T8S45_10040.
- Succinate semialdehyde <=> Succinate. Succinate semialdehyde + NADP+ + H2O <=> Succinate + NADPH + H+ (R00714, EC 1.2.1.16, 1.2.1.79). Catalysed by succinate-semialdehyde dehydrogenase / glutarate-semialdehyde dehydrogenase: T8S45_09040, T8S45_10040.
- (S)-3-Hydroxybutanoyl-CoA <=> Acetoacetyl-CoA. (S)-3-Hydroxybutanoyl-CoA + NADP+ <=> Acetoacetyl-CoA + NADPH + H+ (R01976, EC 1.1.1.157). Catalysed by 3-hydroxybutyryl-CoA dehydrogenase: T8S45_13095.
- Adipyl-CoA <=> 5-Carboxy-2-pentenoyl-CoA. Adipyl-CoA + FAD <=> 5-Carboxy-2-pentenoyl-CoA + FADH2 (R06943, EC 1.3.99.-). Catalysed by acyl-CoA dehydrogenase: T8S45_12505.

Name of this pathway: Microbial metabolism in diverse environments - Pseudoblastomonas marina
KEGG pathway bmaa01120
Class: Pathway map
